Reactions with no subsystem in Acetobacter pasteurianus IFO 3283-12
Subsystem of Path2Models BMID000000141264, a genome-scale metabolic model of Acetobacter pasteurianus IFO 3283-12. It holds 20 reactions and 38 genes.

reaction | equation | compartment | EC | gene rule | PMID
succinate:acceptor oxidoreductase | AH2 + fumarate(2-) ⇌ succinate(2-) + an oxidized electron acceptor | intracellular | 1.3.99.1 | APA12_00310 or APA12_00320 or APA12_00330 or APA12_00340 | -
O3-acetyl-L-serine:thiosulfate 2-amino-2-carboxyethyltransferase (reducing, L-cysteine-forming) | H(+) + thioredoxin + trioxidosulfanidosulfate(1-) + O-acetyl-L-serine zwitterion ⇌ thioredoxin disulfide + acetate + L-cysteine zwitterion + HSO(3)(-) | intracellular | 2.5.1.47, 2.5.1.49, 4.2.99.8 | APA12_07480 or APA12_22700 | -
citrate oxaloacetate-lyase (forming acetate from the pro-S carboxymethyl group of citrate) | citrate ⇌ acetate + oxaloacetate | intracellular | 4.1.3.6 | APA12_10670 | -
R05062 | prop-2-ynal + pyrroloquinoline quinol(3-) ⇌ prop-2-yn-1-ol + pyrroloquinoline quinone | intracellular | 1.1.2.8, 1.1.99.8 | APA12_00870 or APA12_22100 | -
methanol:hydrogen-peroxide oxidoreductase | 2 H2O + formaldehyde ⇌ methanol + hydrogen peroxide | intracellular | 1.11.1.21, 1.11.1.6, 1.11.1.7 | APA12_13180 | -
Cystathionine L-homocysteine-lyase (deaminating) | H2O + cystathionine ⇌ homocysteine zwitterion + NH4(+) + pyruvate | intracellular | 4.4.1.8 | APA12_11930 | -
2-Acetolactate pyruvate-lyase (carboxylating) | pyruvate + 2-Hydroxyethyl-ThPP ⇌ H(+) + 2-acetyllactate + Thiamine diphosphate | intracellular | 2.2.1.6 | APA12_03810 or APA12_19260 or APA12_19270 | -
pyruvate:NAD+ 2-oxidoreductase (CoA-acetylating) | CoA + pyruvate + NAD(+) ⇌ NADH(2-) + CO(2) + acetyl-CoA(4-) | intracellular | 1.2.1.-, 1.2.1.51, 1.2.4.1, 1.8.1.4, 2.3.1.12 | APA12_05940 or APA12_05950 or APA12_05960 or APA12_07680 or APA12_12150 or APA12_12160 or APA12_12170 or APA12_12180 | -
Acetyl-CoA:carbon-dioxide ligase (ADP-forming) | acetyl-CoA(4-) + Carboxybiotin-carboxyl-carrier protein ⇌ malonyl-CoA(5-) + Holo-[carboxylase] | intracellular | 6.4.1.2 | APA12_07900 or APA12_20730 or APA12_25200 or APA12_25210 or APA12_26080 | -
biotin-carboxyl-carrier-protein:carbon-dioxide ligase (ADP-forming) | ATP + bicarbonate + Holo-[carboxylase] ⇌ Carboxybiotin-carboxyl-carrier protein + ADP + phosphate | intracellular | 6.3.4.14 | APA12_20730 or APA12_25210 or APA12_07900 or APA12_25200 or APA12_26080 | -
2-Oxoglutarate dehydrogenase complex | CoA + 2-oxoglutarate + NAD(+) ⇌ NADH(2-) + CO(2) + succinyl-CoA(5-) | intracellular | 1.2.1.52, 1.2.4.2, 1.8.1.4, 2.3.1.61 | APA12_07660 or APA12_07670 or APA12_07680 or APA12_12150 | -
2-oxoglutarate:[dihydrolipoyllysine-residue succinyltransferase]-lipoyllysine 2-oxidoreductase (decarboxylating, acceptor-succinylating) | 2 H(+) + 2-oxoglutarate + Enzyme N6-(lipoyl)lysine ⇌ CO(2) + [Dihydrolipoyllysine-residue succinyltransferase] S-succinyldihydrolipoyllysine | intracellular | 1.2.4.2 | APA12_07660 or APA12_07670 or APA12_07680 or APA12_12150 | -
R09094 | H(+) + formate ⇌ CO(2) + H2 | intracellular | - | APA12_14840 or APA12_14850 or APA12_14860 | -
RXN-13158.c | NAD(+) + (2R,3S)-3-isopropylmalate(2-) ⇌ NADH(2-) + CO(2) + 4-methyl-2-oxopentanoate | intracellular | 1.1.1.85 | APA12_17110 | -
L-Histidinol:NAD+ oxidoreductase | 3 H(+) + 2 NADH(2-) + L-histidine zwitterion ⇌ L-histidinol(1+) + H2O + 2 NAD(+) | intracellular | 1.1.1.23 | APA12_19890 | -
citrate hydroxymutase | isocitrate(3-) ⇌ citrate | intracellular | 4.2.1.3 | APA12_25120 | -
3-isopropylmalate dehydratase | (2S)-2-isopropylmalate(2-) ⇌ (2R,3S)-3-isopropylmalate(2-) | intracellular | 4.2.1.33 | APA12_17130 or APA12_17120 | -
BIOMASS_REACTION | glycine + L-tyrosine zwitterion + L-aspartate(1-) + L-lysinium(1+) + L-threonine zwitterion + L-isoleucine zwitterion + L-leucine zwitterion + L-valine zwitterion + L-argininium(1+) + L-asparagine zwitterion + glutamate(1-) + L-glutamine zwitterion + L-proline + L-histidine zwitterion + L-alanine zwitterion + L-serine + L-cysteine zwitterion + L-methionine zwitterion + L-phenylalanine + L-tryptophan zwitterion + AMP + GMP(3-) + CMP + UMP(2-) + dAMP + dGMP(2-) + dCMP(2-) + dTMP + glycogen + ATP → ADP + phosphate + biomass | biomass | - | - | -
R07465 | 2-iminoacetate + C15815 + L-tyrosine zwitterion ⇌ 4-methyl-5-(2-phosphonatooxyethyl)thiazole(2-) | intracellular | - | APA12_11020 | -
R07464 | 4-methyl-5-(2-phosphonatooxyethyl)thiazole(2-) ⇌ C15815 + 1-deoxy-D-xylulose 5-phosphate(2-) + L-tyrosine zwitterion | intracellular | - | APA12_11020 | -

Genes: APA12_00310, APA12_00320, APA12_00330, APA12_00340, APA12_20730, APA12_25210, APA12_07900, APA12_25200, APA12_26080, APA12_07480, APA12_22700, APA12_00870, APA12_22100, APA12_03810, APA12_19260, APA12_19270, APA12_13180, APA12_11020, APA12_11930, APA12_25120, APA12_05940, APA12_05950, APA12_05960, APA12_07680, APA12_12150, APA12_12160, APA12_12170, APA12_12180, APA12_07660, APA12_07670, APA12_10670, APA12_14840, APA12_14850, APA12_14860, APA12_17110, APA12_17130, APA12_17120, APA12_19890